SRR9275155.asm1 (Gibbons-Lab/2021_microbiome_course_data), a genome-scale metabolic model of an organism or community that the file does not name: subsystems with one or two reactions
The model file names no subsystems; reactions are grouped by the subsystem or pathway that their identifiers have in BiGG, VMH, KEGG or MetaCyc, so a group may be only a fragment of its pathway.

Alternate Carbon
- H+ + L-Lactaldehyde + Nicotinamide adenine dinucleotide phosphate - reduced ⇌ 1,3-Propanediol + Nicotinamide adenine dinucleotide phosphate in the cytosol. 1,3-propanediol dehydrogenase, encoded by k141_152_46.

Pantothenate and CoA biosynthesis
- 2-Dehydropantoate ⇌ 3-Methyl-2-oxobutanoate + Formaldehyde in the cytosol. 2-dehydropantoate formaldehyde-lyase (3-methyl-2-oxobutanoate-forming) (EC 2.1.2.11, 4.1.2.12), encoded by k141_139_75.
- Beta-Alanine + ATP + (R)-Pantoate → AMP + H+ + (R)-Pantothenate + Diphosphate in the cytosol. Pantoate---beta-alanine ligase (EC 6.3.2.1), encoded by k141_169_14.

Ubiquinone and other terpenoid-quinone biosynthesis
- 2-Oxoglutarate + H+ + Isochorismate ⇌ 2-Succinyl-6-hydroxy-2,4-cyclohexadiene-1-carboxylate + CO2 + Pyruvate in the cytosol. 2 succinyl 6 hydroxy 2 4 cyclohexadiene 1 carboxylate synthase (EC 2.2.1.9, 2.5.1.64, 4.1.1.71, 4.1.3.-, 4.2.99.20), encoded by k141_123_69.
- All-trans-Heptaprenyl diphosphate + Isopentenyl diphosphate → All-trans-Octaprenyl diphosphate + Diphosphate in the cytosol. R05611, no gene assigned.

Benzoate degradation
- Coenzyme A + 3-Oxoadipyl-CoA → Acetyl-CoA + Succinyl-CoA in the cytosol. 3-oxoadipyl-CoA thiolase (EC 2.3.1.16, 2.3.1.174), no gene assigned.
- 4-Carboxymuconolactone + H+ → 5-Oxo-4,5-dihydrofuran-2-acetate + CO2 in the cytosol. 4 carboxymuconolactone decarboxylase (EC 4.1.1.44), encoded by k141_46_77.

Urea cycle and metabolism of amino groups
- 4-Aminobutanal + H2O + Nicotinamide adenine dinucleotide phosphate ⇌ 4-Aminobutanoate + 2 H+ + Nicotinamide adenine dinucleotide phosphate - reduced in the cytosol. 4-Aminobutyraldehyde:NAD+ oxidoreductase (EC 1.2.1.3), encoded by k141_145_6.

Aromatic Acid Breakdown
- 4-Hydroxyphenylacetaldehyde + H2O + Nicotinamide adenine dinucleotide ⇌ 4-Hydroxyphenylacetate + 2 H+ + Nicotinamide adenine dinucleotide - reduced in the cytosol. Aldehyde dehydrogenase  4 hydroxyphenylacetaldehyde  NAD (EC 1.2.1.53), encoded by k141_129_31.
- 5-Carboxy-2-oxohept-3-enedioate + H+ → 2-Hydroxyhepta-2-4-dienedioate + CO2 in the cytosol. OPET decarboxylase, encoded by k141_150_57.

Cofactor and Prosthetic Group Biosynthesis, Thiamine Metabolism
- 4-Hydroxy-benzyl alcohol + Nicotinamide adenine dinucleotide ⇌ 4-Hydroxybenzaldehyde + H+ + Nicotinamide adenine dinucleotide - reduced in the cytosol. 4 hydroxy benzyl alcohol dehydrogenase, no gene assigned.

PHB byosynthesis
- Acetoacetyl-CoA + H+ + Nicotinamide adenine dinucleotide phosphate - reduced ⇌ (R)-3-Hydroxybutyryl-CoA + Nicotinamide adenine dinucleotide phosphate in the cytosol. Acetoacetyl CoA reductase (EC 1.1.1.36), encoded by k141_50_35.

Pentose and glucuronate interconversions
- Alpha-L-Arabinan (3 subunits) + 2 H2O → 3 L-Arabinose in the extracellular space. Alpha-N-arabinofuranosidase, encoded by k141_167_21.

Alternate Carbon, Butanediol Metabolism
- R Acetoin + Coenzyme A + Nicotinamide adenine dinucleotide → Acetaldehyde + Acetyl-CoA + H+ + Nicotinamide adenine dinucleotide - reduced in the cytosol. Acetoin dehydrogenase, encoded by k141_47_66.

Vitamins & Cofactor Biosynthesis
- Adenosyl cobinamide + H2O ⇌ Adenosyl-cobyric acid + 1-Aminopropan-2-ol in the cytosol. MNXR85327 (EC 3.5.1.90), no gene assigned.

aminophosphonate metabolism
- 2-Aminoethylphosphonate + Pyruvate → Phosphonoacetaldehyde + L-Alanine + H+ in the cytosol. 2 aminoethylphosphonate pyruvate transaminase (EC 2.6.1.37), encoded by k141_111_78.
- Phosphonoacetaldehyde + H2O → Acetaldehyde + Phosphate in the cytosol. Phosphonoacetaldehyde hydrolase (EC 3.11.1.1), encoded by k141_111_77 or k141_111_78.

Phosphonate and phosphinate metabolism
- 2-Aminoethylphosphonate + Pyruvate ⇌ L-Alanine + Phosphonoacetaldehyde + H+ in the cytosol. 2 aminoethylphosphonate pyruvate transaminase, encoded by k141_111_78.
- H2O + Phosphonoacetaldehyde → Acetaldehyde + Phosphate in the cytosol. Phosphonoacetaldehyde hydrolase, encoded by k141_111_77.

Coenzymes and prosthetic groups
- 5-amino-1-(5-phospho-D-ribosyl)imidazole + H2O → 4-Amino-5-hydroxymethyl-2-methylpyrimidine + Glycolaldehyde + 0.5 O2 + Phosphate in the cytosol. 4 amino 5 hydroxymethyl 2 methylpyrimidine synthetase, encoded by k141_114_9.
- Dethiobiotin + 2 Sulfur → Biotin + Hydrogen sulfide in the cytosol. Biotin synthase (EC 2.8.1.6), encoded by k141_139_104.

Amino acid metabolism: Cysteine and Methionine metabolism
- O Acetyl L homoserine + Hydrogen sulfide → Acetate + L-Homocysteine + H+ in the cytosol. O-aceytlhomoserine thiol lyase, encoded by k141_139_38.

Purine metabolism (De novo)
- 5-amino-1-(5-phospho-D-ribosyl)imidazole + ATP + CO2 + H2O → 5-amino-1-(5-phospho-D-ribosyl)imidazole-4-carboxylate + ADP + 2 H+ + Phosphate in the cytosol. Phosphoribosylaminoimidazole carboxylase  ATP dependent, encoded by k141_118_26.
- ATP + Glycine + 5-Phospho-beta-D-ribosylamine ⇌ ADP + N1-(5-Phospho-D-ribosyl)glycinamide + H+ + Phosphate in the cytosol. Phosphoribosylamine---glycine ligase (EC 6.3.4.13), encoded by k141_23_6.

IMP Biosynthesis
- 5-amino-1-(5-phospho-D-ribosyl)imidazole + CO2 ⇌ 5-amino-1-(5-phospho-D-ribosyl)imidazole-4-carboxylate + H+ in the cytosol. Phosphoribosylaminoimidazole carboxylase (EC 4.1.1.21), encoded by k141_118_26 or (k141_118_26 and k141_139_98).

Glycerolipid metabolism
- D-Glyceraldehyde + H+ + Nicotinamide adenine dinucleotide phosphate - reduced ⇌ Glycerol + Nicotinamide adenine dinucleotide phosphate in the cytosol. Alcohol dehydrogenase  glycerol  NADP (EC 1.1.1.2, 1.1.1.21, 1.1.1.372, 1.1.1.72), encoded by k141_143_25 or k141_154_32 or k141_92_26.
- D-Glyceraldehyde + H2O + Nicotinamide adenine dinucleotide → (R)-Glycerate + 2 H+ + Nicotinamide adenine dinucleotide - reduced in the cytosol. D-Glyceraldehyde dehydrogenase (EC 1.2.1.3), encoded by k141_145_6.

1 2 Propanediol Catabolism
- H+ + Nicotinamide adenine dinucleotide - reduced + Propanal ⇌ Nicotinamide adenine dinucleotide + 1-Propanol in the cytosol. Alcohol dehydrogenase Propanal (EC 1.1.1.1, 1.1.1.2, 1.1.1.202, 1.1.1.21, 1.1.1.51), encoded by k141_92_26 or k141_95_13.

Tryptophan metabolism
- H2O + Indole 3 acetaldehyde + Nicotinamide adenine dinucleotide → 2 H+ + Indole 3 acetate + Nicotinamide adenine dinucleotide - reduced in the cytosol. Aldehyde dehydrogenase (indole-3-acetaldehyde, NAD) (EC 1.2.1.3), encoded by k141_129_31 or k141_145_6.
- 2-Oxoglutarate + L-Tryptophan ⇌ L-Glutamate + Indolepyruvate in the cytosol. Tryptophan transaminase (EC 2.6.1.27), encoded by k141_31_5.

Lysine degradation
- H2O + (S)-Methylmalonate semialdehyde + Nicotinamide adenine dinucleotide ⇌ 2 H+ + Methylmalonate + Nicotinamide adenine dinucleotide - reduced in the cytosol. ALDH_1, no gene assigned.

beta-Alanine metabolism
- L-Carnosine + H2O → Beta-Alanine + L-Histidine in the cytosol. Nalpha-(beta-alanyl)-L-histidine hydrolase IR, encoded by k141_123_20.
- Beta-Alanine + Pyruvate ⇌ L-Alanine + Malonate semialdehyde in the cytosol. B alanine pyruvate aminotransferase (EC 2.6.1.18), encoded by k141_139_105.

Alanine, aspartate and glutamate metabolism
- L-Aspartate + H+ → L-Alanine + CO2 in the cytosol. Aspartate 4-decarboxylase (EC 4.1.1.12), encoded by k141_154_18.

Nicotinate and nicotinamide metabolism
- L-Aspartate + Nicotinamide adenine dinucleotide → 2 H+ + Iminoaspartate + Nicotinamide adenine dinucleotide - reduced in the cytosol. L-aspartate oxidase (EC 1.4.1.21), encoded by k141_11_41 or k141_47_62.
- L-Aspartate + Nicotinamide adenine dinucleotide phosphate → 2 H+ + Iminoaspartate + Nicotinamide adenine dinucleotide phosphate - reduced in the cytosol. L-aspartate oxidase (EC 1.4.1.21), encoded by k141_11_41 or k141_47_62.

Cell Envelope Biosynthesis, Cellulose Metabolism
- Cellobiose + H2O → 2 D-Glucose in the periplasm. Beta glucosidase  periplasmic, encoded by k141_95_29.

Other function
- Choline + Flavin adenine dinucleotide oxidized → Betaine aldehyde + Flavin adenine dinucleotide reduced in the cytosol. Choline dehydrogenase  FAD dependent (EC 1.1.99.1), encoded by k141_92_26.

Aromatic Compounds Degradation, Phenylacetyl CoA Catabolom
- 2 Ferricytochrome c C42H52FeN8O6S2 [cytosol] + Reduced pyrroloquinoline-quinone [periplasm] → 2 Ferrocytochrome c C42H53FeN8O6S2 [cytosol] + Pyrroloquinoline-quinone [periplasm]. Cytochrome c reductase  pqq dependent, no gene assigned.
- Phenylethyl alcohol + Pyrroloquinoline-quinone + H+ → Phenylacetaldehyde + Reduced pyrroloquinoline-quinone in the periplasm. PhenylethylalcoholPQQ oxidoreductase, encoded by k141_50_47.

Alternate Carbon and Nitrogen source, D Amino acids Metabolism
- Flavin adenine dinucleotide oxidized + H2O + D-Methionine → 2-keto-4-methylthiobutyrate + Flavin adenine dinucleotide reduced + Ammonium in the cytosol. D Amino acid dehydrogenase  D met, no gene assigned.

Alternate Carbon and Nitrogen source, Ectoine Metabolism
- L-2,4-Diaminobutanoate + 2-Oxoglutarate + H+ ⇌ L-Aspartate 4-semialdehyde + L-Glutamate in the cytosol. DABA aminotransferase, no gene assigned.

Pyrimidine Biosynthesis
- Nicotinamide adenine dinucleotide - reduced + Orotate + H+ → (S)-Dihydroorotate + Nicotinamide adenine dinucleotide in the cytosol. Dihydoorotic acid dehydrogenase (EC 1.3.1.14), encoded by k141_48_51.

Alternate Carbon, Ascorbate and Aldarate Metabolism
- 2 5 Dioxopentanoate + H2O + Nicotinamide adenine dinucleotide phosphate ⇌ 2-Oxoglutarate + 2 H+ + Nicotinamide adenine dinucleotide phosphate - reduced in the cytosol. Ketoglutarate semialdehyde dehydrogenase, no gene assigned.
- D-Glucuronate + H2O + Nicotinamide adenine dinucleotide ⇌ D-Glucarate + 2 H+ + Nicotinamide adenine dinucleotide - reduced in the cytosol. Glucoronate dehydrogenase, no gene assigned.

Methionine Salvage
- 2,3-diketo-5-methylthio-1-phosphopentane + H2O → 1,2-Dihydroxy-5-(methylthio)pent-1-en-3-one + Phosphate in the cytosol. Enolase-phosphatase E1 (EC 3.1.3.77), no gene assigned.

Energy Metabolism
- Flavin adenine dinucleotide reduced + Menaquinone 8 → Flavin adenine dinucleotide oxidized + Menaquinol 8 in the cytosol. Menaquinone:FAD oxidoreductase, encoded by k141_142_99 or (k141_142_98 and k141_142_99).

Methane metabolism
- Formate + Nicotinamide adenine dinucleotide → CO2 + Nicotinamide adenine dinucleotide - reduced in the cytosol. Formate dehydrogenase (EC 1.2.1.2), encoded by k141_145_6 or k141_17_66.

Phosphate and sulfur
- Flavin mononucleotide reduced C17H21N4O9P + Hexanesulfonate + O2 → FMN C17H19N4O9P + H2O + H+ + Hexanal + Sulfite in the cytosol. FMN dependent monooxygenase  hexanesulfonate, no gene assigned.
- Flavin mononucleotide reduced C17H21N4O9P + O2 + Taurine → Aminoacetaldehyde C2H5NO + FMN C17H19N4O9P + H2O + H+ + Sulfite in the cytosol. FMN dependent monooxygenase  taurine, no gene assigned.

Oxidoreduction of electron transfer metabolites
- Oxidized ferredoxin + Hydrogen → Reduced ferredoxin + 2 H+ in the cytosol. FNRR3, encoded by k141_182_5.

Cholesterol metabolism
- Farnesyl diphosphate + Isopentenyl diphosphate → Geranylgeranyl diphosphate + Diphosphate in the cytosol. Farnesyltranstransferase (EC 2.5.1.29), encoded by k141_143_34 or k141_176_17 or k141_73_52.
- Acetoacetyl-CoA + Acetyl-CoA + H2O → Coenzyme A + H+ + Hydroxymethylglutaryl CoA in the cytosol. Hydroxymethylglutaryl CoA synthase (EC 2.3.3.10), no gene assigned.

Vitamin B12 and protoheme metabolism
- Adenosyl cobinamide + GTP ⇌ Adenosyl cobinamide phosphate + GDP + H+ in the cytosol. GDOCBIK, encoded by k141_14_5.

Putative Transporters
- D-Glucarate [extracellular space] + H+ [extracellular space] → D-Glucarate [cytosol] + H+ [cytosol]. D-glucarate transport via proton symport, reversible, encoded by k141_145_11.
- 4-Aminobutanoate [cytosol] + L-Glutamate [extracellular space] ⇌ 4-Aminobutanoate [extracellular space] + L-Glutamate [cytosol]. 4-aminobutyrate/glutamate antiport, encoded by k141_69_21.

Glucan Metabolism
- Beta-1,3/1,4-glucan (Barley, n=4, Glc beta1->3,4 Glc) + 3 H2O → 4 D-Glucose in the cytosol. Glucan hydrolysis by beta-1,4- and beta-1,3 glucosidase, encoded by k141_123_51 or k141_95_29.
- Beta-1,3/1,4-glucan (Barley, n=6, Glc beta1->3,4 Glc) + 5 H2O → 6 D-Glucose in the cytosol. Glucan hydrolysis by beta-1,4- and beta-1,3 glucosidase, encoded by k141_123_51 or k141_95_29.

Photorespiration/Glyoxylate Degredation
- Glyoxylate + H+ + Nicotinamide adenine dinucleotide - reduced + Ammonium → Glycine + H2O + Nicotinamide adenine dinucleotide in the cytosol. Gylcine dehydrogenase (deamidating), encoded by k141_153_43.

Calvin cycle/Pentose phosphate pathway
- (R)-S-Lactoylglutathione ⇌ Reduced glutathione + Methylglyoxal in the cytosol. Glyoxalase I; Ni-dependent (EC 4.4.1.5), no gene assigned.

Glutathione metabolism
- 2 Reduced glutathione + Hydrogen peroxide → Oxidized glutathione + 2 H2O in the extracellular space. Glutathione peroxidase (EC 1.11.1.9), encoded by k141_148_62.
- 2 Reduced glutathione + Hydrogen peroxide → Oxidized glutathione + 2 H2O in the cytosol. Glutathione peridoxase (EC 1.11.1.9), encoded by k141_143_19 or k141_148_62.

Phenylacetyl-CoA pathway
- (3S)-3-Hydroxyadipyl-CoA → Hydrogen + 3-Oxoadipyl-CoA in the cytosol. 3-hydroxyadipyl-CoA dehydrogenase, encoded by k141_123_68.

Nitrite metabolism
- 2 H+ + Hydroxylamine + Nicotinamide adenine dinucleotide - reduced ⇌ H2O + Nicotinamide adenine dinucleotide + Ammonium in the cytosol. Hydroxylamine reductase (EC 1.7.1.10, 1.7.99.1), encoded by k141_135_26.
- Nitrate + Reduced thioredoxin → H2O + Nitrite + Oxidized thioredoxin in the cytosol. NTRARz, encoded by k141_143_19.

Teichoic acid biosynthesis
- All trans Hexaprenyl diphosphate + Isopentenyl diphosphate → All-trans-Heptaprenyl diphosphate + Diphosphate in the cytosol. Trans-hexaprenyltranstransferase (EC 2.5.1.-), encoded by k141_176_17.

Tyrosine metabolism
- 2-Hydroxyhepta-2-4-dienedioate ⇌ 2-Oxohept-3-ene-1,7-dioate in the cytosol. 2-hydroxyhepta-2,4-diene-1,7-dioate isomerase, encoded by k141_150_57.
- 2-Oxohept-3-ene-1,7-dioate + H2O → 2,4-Dihydroxyhept-2-enedioate in the cytosol. 2-oxo-hept-3-ene-1,7-dioate hydratase (EC 4.2.1.-), no gene assigned.

Sulfite metabolism
- Mercaptopyruvate + Sulfite → Pyruvate + Thiosulfate in the cytosol. 3-Mercaptopyruvate:Cyanide Sulfurtransferase, no gene assigned.

Citrate cycle (TCA cycle)
- Isocitrate + Nicotinamide adenine dinucleotide ⇌ 2-Oxoglutarate + CO2 + Nicotinamide adenine dinucleotide - reduced in the cytosol. Isocitrate dehydrogenase (NAD) (EC 1.1.1.286, 1.1.1.41), encoded by k141_73_30.

Amino acid metabolism: Valine, Leucine and Isoleucine biosynthesis
- (S)-2-Aceto-2-hydroxybutanoate → (R)-3-Hydroxy-3-methyl-2-oxopentanoate in the cytosol. Ketol-acid reductoisomerase, encoded by k141_74_3.
- (R)-3-Hydroxy-3-methyl-2-oxopentanoate + H+ + Nicotinamide adenine dinucleotide phosphate - reduced → (R)-2,3-Dihydroxy-3-methylpentanoate + Nicotinamide adenine dinucleotide phosphate in the cytosol. Ketol-acid reductoisomerase, (R)-2,3-Dihydroxy-3-methylpentanoate forming, encoded by k141_74_3.

Fatty acid elongation
- Acetyl-CoA + 20 H+ + 7 Malonyl CoA + 14 Nicotinamide adenine dinucleotide phosphate - reduced → 7 CO2 + 8 Coenzyme A + 6 H2O + Hexadecanoate (n-C16:0) + 14 Nicotinamide adenine dinucleotide phosphate in the cytosol. B-ketoacyl synthetase (palmitate, n-C16:0) (EC 2.3.1.41, 2.3.1.85), encoded by (k141_19_23 and k141_50_87) or (k141_155_79 and k141_19_23 and k141_50_35) or (k141_11_15 and k141_155_79 and k141_19_23 and k141_50_35 and k141_50_87).

Channel-type facilitator
- H+ [extracellular space] + Potassium [cytosol] → H+ [cytosol] + Potassium [extracellular space]. Potassium transport out via proton antiport, encoded by k141_112_8.
- Zinc [extracellular space] → Zinc [cytosol]. Cation Diffusion Facilitator (Cdf) Tcdb:2.A.4.2.3, encoded by k141_139_29 or k141_143_20 or k141_17_58 or k141_23_14.

Laminarine Metabolism
- H2O + Laminaribiose → 2 D-Glucose in the cytosol. Laminaribiase, encoded by k141_95_29.

Membrane Metabolism
- ATP + (R)-3-Hydroxybutanoate + 2 L-Lysine + 2 Nicotinamide adenine dinucleotide phosphate + 3.5 O2 + Octanoyl-CoA (n-C8:0CoA) + Salicylate + L-Serine → ADP + Carboxymycobactin T (R=8 carbon, final carbon is carboxyl group) + CO2 + Coenzyme A + 5 H2O + 2 H+ + 2 Nicotinamide adenine dinucleotide phosphate - reduced + Phosphate in the cytosol. MCBTS3, encoded by k141_154_29 and k141_155_79.

Photosynthesis
- H+ + Nicotinamide adenine dinucleotide phosphate - reduced + 0.5 O2 → H2O + Nicotinamide adenine dinucleotide phosphate in the cytosol. Mehler reaction (EC 1.6.3.2), encoded by k141_149_70.

Cofactor and Prosthetic Group Biosynthesis, Terpenoid backbone biosynthesis
- 2-C-methyl-D-erythritol 4-phosphate + CTP + H+ → 4-(cytidine 5'-diphospho)-2-C-methyl-D-erythritol + Diphosphate in the cytosol. 2-C-methyl-D-erythritol 4-phosphate cytidylyltransferase, encoded by k141_107_15.

Cell Wall/Membrane/Envelope Metabolism
- H2O + 1D-myo-Inositol 1-phosphate → Myo-Inositol + Phosphate in the cytosol. Myo-inositol 1-phosphatase, encoded by k141_48_35.
- Phosphoenolpyruvate + UDP-N-acetyl-D-glucosamine → Phosphate + UDP-N-acetyl-3-O-(1-carboxyvinyl)-D-glucosamine in the cytosol. UDP-N-acetylglucosamine 1-carboxyvinyltransferase, encoded by k141_150_46.

Inositol Metabolism
- Coenzyme A + Malonate semialdehyde + Nicotinamide adenine dinucleotide → Acetyl-CoA + CO2 + Nicotinamide adenine dinucleotide - reduced in the cytosol. Methylmalonate-semialdehyde dehydrogenase (malonic semialdehyde) (EC 1.2.1.18, 1.2.1.27), encoded by k141_129_31.

Mannitol Metabolism
- D-Mannitol + Nicotinamide adenine dinucleotide → D-Fructose + H+ + Nicotinamide adenine dinucleotide - reduced in the cytosol. Mannitol dehydrogenase (fructose) (EC 1.1.1.11, 1.1.1.67), no gene assigned.
- D-Mannitol + Nicotinamide adenine dinucleotide ⇌ H+ + D-Mannose + Nicotinamide adenine dinucleotide - reduced in the cytosol. Mannitol dehydrogenase (EC 1.1.1.255), no gene assigned.

Cofactor biosynthesis: Folate biosynthesis
- 2 H+ + 5,10-Methylenetetrahydrofolate + Nicotinamide adenine dinucleotide phosphate - reduced → 5-Methyltetrahydrofolate + Nicotinamide adenine dinucleotide phosphate in the cytosol. 5, 10 methylenetetrahydrofolate reductase NADPH (EC 1.5.1.20), encoded by k141_177_7 or k141_72_7.

Respiratory chain
- 3 H+ [cytosol] + Menaquinone 6 [cytosol] + Nicotinamide adenine dinucleotide phosphate - reduced [cytosol] → 2 H+ [extracellular space] + Menaquinol 6 [cytosol] + Nicotinamide adenine dinucleotide phosphate [cytosol]. NDH 1, encoded by k141_112_12 and k141_112_13 and k141_112_14 and k141_112_15 and k141_112_6 and k141_112_8.

Other
- H+ + Ammonia ⇌ Ammonium in the cytosol. Ammomnium proton dissociation, spontaneous (no gene).

Biomass and maintenance functions
- ATP + H2O → ADP + H+ + Phosphate in the cytosol. Nucleoside-triphosphatase (ATP) (EC 3.6.1.15, 3.6.1.3, 3.6.1.5, 3.6.1.8, 3.6.3.1, 3.6.3.10, 3.6.3.11, 3.6.3.12, 3.6.3.14, 3.6.3.15, 3.6.3.16, 3.6.3.17, 3.6.3.18, 3.6.3.19, 3.6.3.2, 3.6.3.20, 3.6.3.21, 3.6.3.22, 3.6.3.23, 3.6.3.24, 3.6.3.25, 3.6.3.26, 3.6.3.27, 3.6.3.28, 3.6.3.29, 3.6.3.3, 3.6.3.30, 3.6.3.31, 3.6.3.32, 3.6.3.33, 3.6.3.34, 3.6.3.35, 3.6.3.36, 3.6.3.37, 3.6.3.38, 3.6.3.39, 3.6.3.4, 3.6.3.40, 3.6.3.41, 3.6.3.42, 3.6.3.43, 3.6.3.44, 3.6.3.46, 3.6.3.47, 3.6.3.48, 3.6.3.49, 3.6.3.5, 3.6.3.50, 3.6.3.51, 3.6.3.52, 3.6.3.53, 3.6.3.54, 3.6.3.6, 3.6.3.7, 3.6.3.8, 3.6.3.9, 3.6.4.1, 3.6.4.10, 3.6.4.11, 3.6.4.12, 3.6.4.13, 3.6.4.2, 3.6.4.3, 3.6.4.4, 3.6.4.5, 3.6.4.6, 3.6.4.7, 3.6.4.8, 3.6.4.9), encoded by k141_123_33 or k141_68_5.
- ATP + H2O → ADP + H+ + Phosphate in the cytosol. ATP maintenance requirement (EC 3.6.1.15, 3.6.1.3, 3.6.1.5), no gene assigned.

Porphyrin and chlorophyll metabolism
- Dihydrosirohydrochlorin + Nicotinamide adenine dinucleotide phosphate → H+ + Nicotinamide adenine dinucleotide phosphate - reduced + Sirohydrochlorin in the cytosol. PC2DHG, encoded by k141_177_22.

Gluconeogenesis
- S-Acetyldihydrolipoamide + Coenzyme A ⇌ Acetyl-CoA + Dihydrolipoamide in the cytosol. Pyruvate dehydrogenase (dihydrolipoamide) reversible (EC 2.3.1.12, 2.3.1.168), no gene assigned.

Vitamin B6 metabolism
- Pyridoxamine + Pyruvate ⇌ L-Alanine + Pyridoxal in the cytosol. Pyridoxamine-pyruvic transaminase, no gene assigned.

Phenylalanine metabolism
- H2O + O2 + Phenethylamine → Hydrogen peroxide + Ammonium + Phenylacetaldehyde in the cytosol. Phenethylamine oxidase (EC 1.4.3.21, 1.4.3.22, 1.4.3.4, 1.4.3.6), no gene assigned.

Glyoxylate Biosynthesis
- L 1 Pyrroline 3 hydroxy 5 carboxylate + H2O + H+ ⇌ L 4 Hydroxyglutamate semialdehyde in the cytosol. PHCHGS, no gene assigned.

Inorganic polyphosphates metabolism
- 47 GDP + Polyphosphate 50 → 47 GTP + Inorganic triphosphate in the cytosol. Polyphosphate utilization  GDP dependent, encoded by k141_135_17.
- 47 ATP + Inorganic triphosphate ⇌ 47 ADP + Polyphosphate 50 in the cytosol. Polyphosphate kinase  PolyP synthesis, encoded by k141_135_17.

CoA Biosynthesis
- D-4'-Phosphopantothenate + ATP + L-Cysteine → N-((R)-4-Phosphopantothenoyl)-L-cysteine + AMP + H+ + Diphosphate in the cytosol. 4'-Phosphopantothenate:L-cysteine ligase (EC 6.3.2.5), encoded by k141_169_8.

Translation
- Alpha-D-Ribose 5-phosphate + Uracil → H2O + Pseudouridine 5 phosphate in the cytosol. Pseudouridylate synthase, encoded by k141_171_163.

ROS Detoxification
- 2 H+ + 2 Superoxide anion → Hydrogen peroxide + O2 in the cytosol. Superoxide dismutase (EC 1.15.1.1), encoded by k141_114_13.

Glycogen and sucrose metabolism
- D-Fructose 6-phosphate + UDPglucose → H+ + Sucrose 6-phosphate + UDP in the cytosol. Sucrose phosphate synthase (EC 2.4.1.14), encoded by k141_155_71.

FUM transport
- Fumarate [extracellular space] + Succinate [cytosol] ⇌ Fumarate [cytosol] + Succinate [extracellular space]. Succinate:fumarate antiporter, encoded by k141_139_115.

Thiamin Biosynthesis
- L-Cysteine + 1-deoxy-D-xylulose + L-Tyrosine → 4-Hydroxy-benzyl alcohol + 4-Methyl-5-(2-hydroxyethyl)-thiazole + CO2 + H2O + 2 H+ + Ammonium + Pyruvate in the cytosol. THZSN, encoded by k141_114_5.

Aminosugar metabolism
- H2O + UDP-N-acetyl-D-glucosamine ⇌ N-Acetyl-D-mannosamine + H+ + UDP in the cytosol. UDP-N-acetyl-D-glucosamine 2-epimerase (Hydrolysis) (EC 3.2.1.183, 5.1.3.14, 5.1.3.7), encoded by k141_48_6 or k141_55_60.
- UDP-N-acetyl-D-glucosamine ⇌ UDP-N-acetyl-D-galactosamine in the cytosol. UDP-N-acetylglucosamine 4-epimerase (EC 5.1.3.2, 5.1.3.7), encoded by k141_55_60 or k141_69_39.